D-galactarate degradation I in an organism or community that the file does not name
Subsystem of C_symbiosum (DriesClose/Validation-PaRMMoSaHN), a genome-scale metabolic model of an organism or community that the file does not name. It holds 3 reactions and 2 genes.

- 5-Dehydro-4-deoxy-D-glucarate ⇌ Pyruvate + Tartronate semialdehyde in the cytosol. 5-Dehydro-4-deoxy-D-glucarate tartronate-semialdehyde-lyase (EC 4.1.2.20), encoded by NOEMGP_10650. KEGG R02754; MetaNetX MNXR100219.
- Pyruvate + Tartronate semialdehyde ⇌ 2-Dehydro-3-deoxy-D-glucarate in the cytosol. rxn02346 (EC 4.1.2.20), encoded by NOEMGP_10650. KEGG R03277; MetaNetX MNXR108070.
- ATP + Glycerate → H+ + ADP + 2-Phospho-D-glycerate in the cytosol. ATP:(R)-glycerate 2-phosphotransferase (EC 2.7.1.31), encoded by NOEMGP_14315. KEGG R08572; MetaNetX MNXR100329.